Secondary transporters in an organism or community that the file does not name
Subsystem of SRR9274620.asm1 (Gibbons-Lab/2021_microbiome_course_data), a genome-scale metabolic model of an organism or community that the file does not name. It holds 6 reactions and 4 genes.
The model file names no subsystems; reactions are grouped by the subsystem or pathway that their identifiers have in BiGG, VMH, KEGG or MetaCyc, so a group may be only a fragment of its pathway.

1. CELBt2
   Cellobiose [extracellular space] + H+ [extracellular space] → Cellobiose [cytosol] + H+ [cytosol]
   Genes: k141_3_3

2. GALt2_3
   Beta D-Galactose [extracellular space] + H+ [extracellular space] → Beta D-Galactose [cytosol] + H+ [cytosol]
   Genes: k141_3_3

3. GLCAt2
   Alpha D-glucose [extracellular space] + H+ [extracellular space] → Alpha D-glucose [cytosol] + H+ [cytosol]
   Genes: k141_3_3

4. NAt6
   H+ [extracellular space] + Sodium [extracellular space] → H+ [cytosol] + Sodium [cytosol]
   Genes: k141_32_130

5. D sorbitol transport in via proton symport (SBTt2)
   H+ [extracellular space] + D-Sorbitol [extracellular space] → H+ [cytosol] + D-Sorbitol [cytosol]
   Genes: k141_3_11 or k141_3_3

6. XANt3
   Uracil [extracellular space] + Xanthine [extracellular space] → Uracil [cytosol] + Xanthine [cytosol]
   Genes: k141_37_670

Genes: k141_3_3, k141_32_130, k141_3_11, k141_37_670